Thiamine metabolism in Apilactobacillus apinorum
Subsystem of Lactobacillus apinorum strain Fhon13 (Tjmoutinho/Lactobacillus), a genome-scale metabolic model of Apilactobacillus apinorum. It holds 6 reactions and 6 genes.
The model file names no subsystems; reactions are grouped by the subsystem or pathway that their identifiers have in BiGG, VMH, KEGG or MetaCyc, so a group may be only a fragment of its pathway.

reaction | equation | compartment | EC | gene rule | PMID
rxn00440_c: ATP:thiamine diphosphotransferase | ATP + Thiamin ⇌ AMP + TPP + H+ | cytosol | 2.7.6.2 | 1218495_._3_._peg_._647 | -
rxn00438_c: ATP:thiamin-phosphate phosphotransferase | ATP + H+ + Thiamine phosphate ⇌ ADP + TPP | cytosol | 2.7.4.16 | 1218495_._3_._peg_._624 | -
rxn01537_c: Thiamin hydrolase | H2O + Thiamin → H+ + Toxopyrimidine + 4-Methyl-5--2-hydroxyethyl-thiazole | cytosol | 3.5.99.2 | 1218495_._3_._peg_._56 | -
rxn02484_c: ATP:4-amino-5-hydroxymethyl-2-methylpyrimidine 5-phosphotransferase | ATP + Toxopyrimidine ⇌ ADP + H+ + 4-Amino-5-phosphomethyl-2-methylpyrimidine | cytosol | 2.7.1.49 | 1218495_._3_._peg_._1098 or 1218495_._3_._peg_._55 | -
rxn03108_c: ATP:4-amino-2-methyl-5-phosphomethylpyrimidine phosphotransferase | ATP + H+ + 4-Amino-5-phosphomethyl-2-methylpyrimidine ⇌ ADP + 4-Amino-2-methyl-5-diphosphomethylpyrimidine | cytosol | 2.7.4.7 | 1218495_._3_._peg_._1098 or 1218495_._3_._peg_._55 | -
rxn02305_c: 2-methyl-4-amino-5-hydroxymethylpyrimidine-diphosphate:4-methyl-5-(2-phosphoethyl)-thiazole 2-methyl-4-aminopyridine-5-methenyltransferase | 4-Methyl-5--2-phosphoethyl-thiazole + 4-Amino-2-methyl-5-diphosphomethylpyrimidine ⇌ PPi + Thiamine phosphate | cytosol | 2.5.1.3 | 1218495_._3_._peg_._54 | -

Genes: 1218495_._3_._peg_._54, 1218495_._3_._peg_._1098, 1218495_._3_._peg_._55, 1218495_._3_._peg_._647, 1218495_._3_._peg_._56, 1218495_._3_._peg_._624